Reactions with no subsystem in Homo sapiens (part 58 of 108)
Subsystem of ecHuman-integrated (HanhanXioyoge/ECOMAP), a genome-scale metabolic model of Homo sapiens. It holds 26638 reactions and 2328 genes.

13700. (reversible), EC 2.5.1.18
   4-hydroxy-17beta-estradiol-2-S-glutathione => 17beta-estradiol-3,4-quinone + GSH  (endoplasmic reticulum)
   Genes: GSTA3

13701. MAR02097_EXP_16, EC 2.5.1.18
   17beta-estradiol-3,4-quinone + GSH => 4-hydroxy-17beta-estradiol-2-S-glutathione  (endoplasmic reticulum)
   Genes: GSTA5

13702. (reversible), EC 2.5.1.18
   4-hydroxy-17beta-estradiol-2-S-glutathione => 17beta-estradiol-3,4-quinone + GSH  (endoplasmic reticulum)
   Genes: GSTA5

13703. MAR02097_EXP_17, EC 2.5.1.18
   17beta-estradiol-3,4-quinone + GSH => 4-hydroxy-17beta-estradiol-2-S-glutathione  (endoplasmic reticulum)
   Genes: GSTK1

13704. (reversible), EC 2.5.1.18
   4-hydroxy-17beta-estradiol-2-S-glutathione => 17beta-estradiol-3,4-quinone + GSH  (endoplasmic reticulum)
   Genes: GSTK1

13705. MAR02097_EXP_18, EC 2.5.1.18
   17beta-estradiol-3,4-quinone + GSH => 4-hydroxy-17beta-estradiol-2-S-glutathione  (endoplasmic reticulum)
   Genes: GSTM2

13706. (reversible), EC 2.5.1.18
   4-hydroxy-17beta-estradiol-2-S-glutathione => 17beta-estradiol-3,4-quinone + GSH  (endoplasmic reticulum)
   Genes: GSTM2

13707. MAR02097_EXP_19, EC 2.5.1.18
   17beta-estradiol-3,4-quinone + GSH => 4-hydroxy-17beta-estradiol-2-S-glutathione  (endoplasmic reticulum)
   Genes: GSTA1

13708. (reversible), EC 2.5.1.18
   4-hydroxy-17beta-estradiol-2-S-glutathione => 17beta-estradiol-3,4-quinone + GSH  (endoplasmic reticulum)
   Genes: GSTA1

13709. MAR02097_EXP_2, EC 2.5.1.18
   17beta-estradiol-3,4-quinone + GSH => 4-hydroxy-17beta-estradiol-2-S-glutathione  (endoplasmic reticulum)
   Genes: GSTO2

13710. (reversible), EC 2.5.1.18
   4-hydroxy-17beta-estradiol-2-S-glutathione => 17beta-estradiol-3,4-quinone + GSH  (endoplasmic reticulum)
   Genes: GSTO2

13711. MAR02097_EXP_20, EC 2.5.1.18
   17beta-estradiol-3,4-quinone + GSH => 4-hydroxy-17beta-estradiol-2-S-glutathione  (endoplasmic reticulum)
   Genes: GSTA2

13712. (reversible), EC 2.5.1.18
   4-hydroxy-17beta-estradiol-2-S-glutathione => 17beta-estradiol-3,4-quinone + GSH  (endoplasmic reticulum)
   Genes: GSTA2

13713. MAR02097_EXP_3, EC 2.5.1.18
   17beta-estradiol-3,4-quinone + GSH => 4-hydroxy-17beta-estradiol-2-S-glutathione  (endoplasmic reticulum)
   Genes: GSTP1

13714. (reversible), EC 2.5.1.18
   4-hydroxy-17beta-estradiol-2-S-glutathione => 17beta-estradiol-3,4-quinone + GSH  (endoplasmic reticulum)
   Genes: GSTP1

13715. MAR02097_EXP_4, EC 2.5.1.18
   17beta-estradiol-3,4-quinone + GSH => 4-hydroxy-17beta-estradiol-2-S-glutathione  (endoplasmic reticulum)
   Genes: MGST2

13716. (reversible), EC 2.5.1.18
   4-hydroxy-17beta-estradiol-2-S-glutathione => 17beta-estradiol-3,4-quinone + GSH  (endoplasmic reticulum)
   Genes: MGST2

13717. MAR02097_EXP_5, EC 2.5.1.18
   17beta-estradiol-3,4-quinone + GSH => 4-hydroxy-17beta-estradiol-2-S-glutathione  (endoplasmic reticulum)
   Genes: GSTZ1

13718. (reversible), EC 2.5.1.18
   4-hydroxy-17beta-estradiol-2-S-glutathione => 17beta-estradiol-3,4-quinone + GSH  (endoplasmic reticulum)
   Genes: GSTZ1

13719. MAR02097_EXP_6, EC 2.5.1.18
   17beta-estradiol-3,4-quinone + GSH => 4-hydroxy-17beta-estradiol-2-S-glutathione  (endoplasmic reticulum)
   Genes: GSTT2B

13720. (reversible), EC 2.5.1.18
   4-hydroxy-17beta-estradiol-2-S-glutathione => 17beta-estradiol-3,4-quinone + GSH  (endoplasmic reticulum)
   Genes: GSTT2B

13721. MAR02097_EXP_7, EC 2.5.1.18
   17beta-estradiol-3,4-quinone + GSH => 4-hydroxy-17beta-estradiol-2-S-glutathione  (endoplasmic reticulum)
   Genes: GSTM1

13722. (reversible), EC 2.5.1.18
   4-hydroxy-17beta-estradiol-2-S-glutathione => 17beta-estradiol-3,4-quinone + GSH  (endoplasmic reticulum)
   Genes: GSTM1

13723. MAR02097_EXP_8, EC 2.5.1.18
   17beta-estradiol-3,4-quinone + GSH => 4-hydroxy-17beta-estradiol-2-S-glutathione  (endoplasmic reticulum)
   Genes: GSTM5

13724. (reversible), EC 2.5.1.18
   4-hydroxy-17beta-estradiol-2-S-glutathione => 17beta-estradiol-3,4-quinone + GSH  (endoplasmic reticulum)
   Genes: GSTM5

13725. MAR02097_EXP_9, EC 2.5.1.18
   17beta-estradiol-3,4-quinone + GSH => 4-hydroxy-17beta-estradiol-2-S-glutathione  (endoplasmic reticulum)
   Genes: GSTM3

13726. (reversible), EC 2.5.1.18
   4-hydroxy-17beta-estradiol-2-S-glutathione => 17beta-estradiol-3,4-quinone + GSH  (endoplasmic reticulum)
   Genes: GSTM3

13727. MAR02108_EXP_1, EC 2.5.1.18
   17beta-estradiol-2,3-quinone + GSH => 2-hydroxy-17beta-estradiol-4-S-glutathione  (endoplasmic reticulum)
   Genes: MGST1

13728. (reversible), EC 2.5.1.18
   2-hydroxy-17beta-estradiol-4-S-glutathione => 17beta-estradiol-2,3-quinone + GSH  (endoplasmic reticulum)
   Genes: MGST1

13729. MAR02108_EXP_10, EC 2.5.1.18
   17beta-estradiol-2,3-quinone + GSH => 2-hydroxy-17beta-estradiol-4-S-glutathione  (endoplasmic reticulum)
   Genes: MGST3

13730. (reversible), EC 2.5.1.18
   2-hydroxy-17beta-estradiol-4-S-glutathione => 17beta-estradiol-2,3-quinone + GSH  (endoplasmic reticulum)
   Genes: MGST3

13731. MAR02108_EXP_11, EC 2.5.1.18
   17beta-estradiol-2,3-quinone + GSH => 2-hydroxy-17beta-estradiol-4-S-glutathione  (endoplasmic reticulum)
   Genes: GSTO1

13732. (reversible), EC 2.5.1.18
   2-hydroxy-17beta-estradiol-4-S-glutathione => 17beta-estradiol-2,3-quinone + GSH  (endoplasmic reticulum)
   Genes: GSTO1

13733. MAR02108_EXP_12, EC 2.5.1.18
   17beta-estradiol-2,3-quinone + GSH => 2-hydroxy-17beta-estradiol-4-S-glutathione  (endoplasmic reticulum)
   Genes: HPGDS

13734. (reversible), EC 2.5.1.18
   2-hydroxy-17beta-estradiol-4-S-glutathione => 17beta-estradiol-2,3-quinone + GSH  (endoplasmic reticulum)
   Genes: HPGDS

13735. MAR02108_EXP_13, EC 2.5.1.18
   17beta-estradiol-2,3-quinone + GSH => 2-hydroxy-17beta-estradiol-4-S-glutathione  (endoplasmic reticulum)
   Genes: GSTM4

13736. (reversible), EC 2.5.1.18
   2-hydroxy-17beta-estradiol-4-S-glutathione => 17beta-estradiol-2,3-quinone + GSH  (endoplasmic reticulum)
   Genes: GSTM4

13737. MAR02108_EXP_14, EC 2.5.1.18
   17beta-estradiol-2,3-quinone + GSH => 2-hydroxy-17beta-estradiol-4-S-glutathione  (endoplasmic reticulum)
   Genes: GSTA4

13738. (reversible), EC 2.5.1.18
   2-hydroxy-17beta-estradiol-4-S-glutathione => 17beta-estradiol-2,3-quinone + GSH  (endoplasmic reticulum)
   Genes: GSTA4

13739. MAR02108_EXP_15, EC 2.5.1.18
   17beta-estradiol-2,3-quinone + GSH => 2-hydroxy-17beta-estradiol-4-S-glutathione  (endoplasmic reticulum)
   Genes: GSTA3

13740. (reversible), EC 2.5.1.18
   2-hydroxy-17beta-estradiol-4-S-glutathione => 17beta-estradiol-2,3-quinone + GSH  (endoplasmic reticulum)
   Genes: GSTA3

13741. MAR02108_EXP_16, EC 2.5.1.18
   17beta-estradiol-2,3-quinone + GSH => 2-hydroxy-17beta-estradiol-4-S-glutathione  (endoplasmic reticulum)
   Genes: GSTA5

13742. (reversible), EC 2.5.1.18
   2-hydroxy-17beta-estradiol-4-S-glutathione => 17beta-estradiol-2,3-quinone + GSH  (endoplasmic reticulum)
   Genes: GSTA5

13743. MAR02108_EXP_17, EC 2.5.1.18
   17beta-estradiol-2,3-quinone + GSH => 2-hydroxy-17beta-estradiol-4-S-glutathione  (endoplasmic reticulum)
   Genes: GSTK1

13744. (reversible), EC 2.5.1.18
   2-hydroxy-17beta-estradiol-4-S-glutathione => 17beta-estradiol-2,3-quinone + GSH  (endoplasmic reticulum)
   Genes: GSTK1

13745. MAR02108_EXP_18, EC 2.5.1.18
   17beta-estradiol-2,3-quinone + GSH => 2-hydroxy-17beta-estradiol-4-S-glutathione  (endoplasmic reticulum)
   Genes: GSTM2

13746. (reversible), EC 2.5.1.18
   2-hydroxy-17beta-estradiol-4-S-glutathione => 17beta-estradiol-2,3-quinone + GSH  (endoplasmic reticulum)
   Genes: GSTM2

13747. MAR02108_EXP_19, EC 2.5.1.18
   17beta-estradiol-2,3-quinone + GSH => 2-hydroxy-17beta-estradiol-4-S-glutathione  (endoplasmic reticulum)
   Genes: GSTA1

13748. (reversible), EC 2.5.1.18
   2-hydroxy-17beta-estradiol-4-S-glutathione => 17beta-estradiol-2,3-quinone + GSH  (endoplasmic reticulum)
   Genes: GSTA1

13749. MAR02108_EXP_2, EC 2.5.1.18
   17beta-estradiol-2,3-quinone + GSH => 2-hydroxy-17beta-estradiol-4-S-glutathione  (endoplasmic reticulum)
   Genes: GSTO2

13750. (reversible), EC 2.5.1.18
   2-hydroxy-17beta-estradiol-4-S-glutathione => 17beta-estradiol-2,3-quinone + GSH  (endoplasmic reticulum)
   Genes: GSTO2

13751. MAR02108_EXP_20, EC 2.5.1.18
   17beta-estradiol-2,3-quinone + GSH => 2-hydroxy-17beta-estradiol-4-S-glutathione  (endoplasmic reticulum)
   Genes: GSTA2

13752. (reversible), EC 2.5.1.18
   2-hydroxy-17beta-estradiol-4-S-glutathione => 17beta-estradiol-2,3-quinone + GSH  (endoplasmic reticulum)
   Genes: GSTA2

13753. MAR02108_EXP_3, EC 2.5.1.18
   17beta-estradiol-2,3-quinone + GSH => 2-hydroxy-17beta-estradiol-4-S-glutathione  (endoplasmic reticulum)
   Genes: GSTP1

13754. (reversible), EC 2.5.1.18
   2-hydroxy-17beta-estradiol-4-S-glutathione => 17beta-estradiol-2,3-quinone + GSH  (endoplasmic reticulum)
   Genes: GSTP1

13755. MAR02108_EXP_4, EC 2.5.1.18
   17beta-estradiol-2,3-quinone + GSH => 2-hydroxy-17beta-estradiol-4-S-glutathione  (endoplasmic reticulum)
   Genes: MGST2

13756. (reversible), EC 2.5.1.18
   2-hydroxy-17beta-estradiol-4-S-glutathione => 17beta-estradiol-2,3-quinone + GSH  (endoplasmic reticulum)
   Genes: MGST2

13757. MAR02108_EXP_5, EC 2.5.1.18
   17beta-estradiol-2,3-quinone + GSH => 2-hydroxy-17beta-estradiol-4-S-glutathione  (endoplasmic reticulum)
   Genes: GSTZ1

13758. (reversible), EC 2.5.1.18
   2-hydroxy-17beta-estradiol-4-S-glutathione => 17beta-estradiol-2,3-quinone + GSH  (endoplasmic reticulum)
   Genes: GSTZ1

13759. MAR02108_EXP_6, EC 2.5.1.18
   17beta-estradiol-2,3-quinone + GSH => 2-hydroxy-17beta-estradiol-4-S-glutathione  (endoplasmic reticulum)
   Genes: GSTT2B

13760. (reversible), EC 2.5.1.18
   2-hydroxy-17beta-estradiol-4-S-glutathione => 17beta-estradiol-2,3-quinone + GSH  (endoplasmic reticulum)
   Genes: GSTT2B

13761. MAR02108_EXP_7, EC 2.5.1.18
   17beta-estradiol-2,3-quinone + GSH => 2-hydroxy-17beta-estradiol-4-S-glutathione  (endoplasmic reticulum)
   Genes: GSTM1

13762. (reversible), EC 2.5.1.18
   2-hydroxy-17beta-estradiol-4-S-glutathione => 17beta-estradiol-2,3-quinone + GSH  (endoplasmic reticulum)
   Genes: GSTM1

13763. MAR02108_EXP_8, EC 2.5.1.18
   17beta-estradiol-2,3-quinone + GSH => 2-hydroxy-17beta-estradiol-4-S-glutathione  (endoplasmic reticulum)
   Genes: GSTM5

13764. (reversible), EC 2.5.1.18
   2-hydroxy-17beta-estradiol-4-S-glutathione => 17beta-estradiol-2,3-quinone + GSH  (endoplasmic reticulum)
   Genes: GSTM5

13765. MAR02108_EXP_9, EC 2.5.1.18
   17beta-estradiol-2,3-quinone + GSH => 2-hydroxy-17beta-estradiol-4-S-glutathione  (endoplasmic reticulum)
   Genes: GSTM3

13766. (reversible), EC 2.5.1.18
   2-hydroxy-17beta-estradiol-4-S-glutathione => 17beta-estradiol-2,3-quinone + GSH  (endoplasmic reticulum)
   Genes: GSTM3

13767. MAR02112_EXP_1, EC 2.5.1.18
   17beta-estradiol-2,3-quinone + GSH => 2-hydroxy-17beta-estradiol-1-S-glutathione  (endoplasmic reticulum)
   Genes: MGST1

13768. (reversible), EC 2.5.1.18
   2-hydroxy-17beta-estradiol-1-S-glutathione => 17beta-estradiol-2,3-quinone + GSH  (endoplasmic reticulum)
   Genes: MGST1

13769. MAR02112_EXP_10, EC 2.5.1.18
   17beta-estradiol-2,3-quinone + GSH => 2-hydroxy-17beta-estradiol-1-S-glutathione  (endoplasmic reticulum)
   Genes: MGST3

13770. (reversible), EC 2.5.1.18
   2-hydroxy-17beta-estradiol-1-S-glutathione => 17beta-estradiol-2,3-quinone + GSH  (endoplasmic reticulum)
   Genes: MGST3

13771. MAR02112_EXP_11, EC 2.5.1.18
   17beta-estradiol-2,3-quinone + GSH => 2-hydroxy-17beta-estradiol-1-S-glutathione  (endoplasmic reticulum)
   Genes: GSTO1

13772. (reversible), EC 2.5.1.18
   2-hydroxy-17beta-estradiol-1-S-glutathione => 17beta-estradiol-2,3-quinone + GSH  (endoplasmic reticulum)
   Genes: GSTO1

13773. MAR02112_EXP_12, EC 2.5.1.18
   17beta-estradiol-2,3-quinone + GSH => 2-hydroxy-17beta-estradiol-1-S-glutathione  (endoplasmic reticulum)
   Genes: HPGDS

13774. (reversible), EC 2.5.1.18
   2-hydroxy-17beta-estradiol-1-S-glutathione => 17beta-estradiol-2,3-quinone + GSH  (endoplasmic reticulum)
   Genes: HPGDS

13775. MAR02112_EXP_13, EC 2.5.1.18
   17beta-estradiol-2,3-quinone + GSH => 2-hydroxy-17beta-estradiol-1-S-glutathione  (endoplasmic reticulum)
   Genes: GSTM4

13776. (reversible), EC 2.5.1.18
   2-hydroxy-17beta-estradiol-1-S-glutathione => 17beta-estradiol-2,3-quinone + GSH  (endoplasmic reticulum)
   Genes: GSTM4

13777. MAR02112_EXP_14, EC 2.5.1.18
   17beta-estradiol-2,3-quinone + GSH => 2-hydroxy-17beta-estradiol-1-S-glutathione  (endoplasmic reticulum)
   Genes: GSTA4

13778. (reversible), EC 2.5.1.18
   2-hydroxy-17beta-estradiol-1-S-glutathione => 17beta-estradiol-2,3-quinone + GSH  (endoplasmic reticulum)
   Genes: GSTA4

13779. MAR02112_EXP_15, EC 2.5.1.18
   17beta-estradiol-2,3-quinone + GSH => 2-hydroxy-17beta-estradiol-1-S-glutathione  (endoplasmic reticulum)
   Genes: GSTA3

13780. (reversible), EC 2.5.1.18
   2-hydroxy-17beta-estradiol-1-S-glutathione => 17beta-estradiol-2,3-quinone + GSH  (endoplasmic reticulum)
   Genes: GSTA3

13781. MAR02112_EXP_16, EC 2.5.1.18
   17beta-estradiol-2,3-quinone + GSH => 2-hydroxy-17beta-estradiol-1-S-glutathione  (endoplasmic reticulum)
   Genes: GSTA5

13782. (reversible), EC 2.5.1.18
   2-hydroxy-17beta-estradiol-1-S-glutathione => 17beta-estradiol-2,3-quinone + GSH  (endoplasmic reticulum)
   Genes: GSTA5

13783. MAR02112_EXP_17, EC 2.5.1.18
   17beta-estradiol-2,3-quinone + GSH => 2-hydroxy-17beta-estradiol-1-S-glutathione  (endoplasmic reticulum)
   Genes: GSTK1

13784. (reversible), EC 2.5.1.18
   2-hydroxy-17beta-estradiol-1-S-glutathione => 17beta-estradiol-2,3-quinone + GSH  (endoplasmic reticulum)
   Genes: GSTK1

13785. MAR02112_EXP_18, EC 2.5.1.18
   17beta-estradiol-2,3-quinone + GSH => 2-hydroxy-17beta-estradiol-1-S-glutathione  (endoplasmic reticulum)
   Genes: GSTM2

13786. (reversible), EC 2.5.1.18
   2-hydroxy-17beta-estradiol-1-S-glutathione => 17beta-estradiol-2,3-quinone + GSH  (endoplasmic reticulum)
   Genes: GSTM2

13787. MAR02112_EXP_19, EC 2.5.1.18
   17beta-estradiol-2,3-quinone + GSH => 2-hydroxy-17beta-estradiol-1-S-glutathione  (endoplasmic reticulum)
   Genes: GSTA1

13788. (reversible), EC 2.5.1.18
   2-hydroxy-17beta-estradiol-1-S-glutathione => 17beta-estradiol-2,3-quinone + GSH  (endoplasmic reticulum)
   Genes: GSTA1

13789. MAR02112_EXP_2, EC 2.5.1.18
   17beta-estradiol-2,3-quinone + GSH => 2-hydroxy-17beta-estradiol-1-S-glutathione  (endoplasmic reticulum)
   Genes: GSTO2

13790. (reversible), EC 2.5.1.18
   2-hydroxy-17beta-estradiol-1-S-glutathione => 17beta-estradiol-2,3-quinone + GSH  (endoplasmic reticulum)
   Genes: GSTO2

13791. MAR02112_EXP_20, EC 2.5.1.18
   17beta-estradiol-2,3-quinone + GSH => 2-hydroxy-17beta-estradiol-1-S-glutathione  (endoplasmic reticulum)
   Genes: GSTA2

13792. (reversible), EC 2.5.1.18
   2-hydroxy-17beta-estradiol-1-S-glutathione => 17beta-estradiol-2,3-quinone + GSH  (endoplasmic reticulum)
   Genes: GSTA2

13793. MAR02112_EXP_3, EC 2.5.1.18
   17beta-estradiol-2,3-quinone + GSH => 2-hydroxy-17beta-estradiol-1-S-glutathione  (endoplasmic reticulum)
   Genes: GSTP1

13794. (reversible), EC 2.5.1.18
   2-hydroxy-17beta-estradiol-1-S-glutathione => 17beta-estradiol-2,3-quinone + GSH  (endoplasmic reticulum)
   Genes: GSTP1

13795. MAR02112_EXP_4, EC 2.5.1.18
   17beta-estradiol-2,3-quinone + GSH => 2-hydroxy-17beta-estradiol-1-S-glutathione  (endoplasmic reticulum)
   Genes: MGST2

13796. (reversible), EC 2.5.1.18
   2-hydroxy-17beta-estradiol-1-S-glutathione => 17beta-estradiol-2,3-quinone + GSH  (endoplasmic reticulum)
   Genes: MGST2

13797. MAR02112_EXP_5, EC 2.5.1.18
   17beta-estradiol-2,3-quinone + GSH => 2-hydroxy-17beta-estradiol-1-S-glutathione  (endoplasmic reticulum)
   Genes: GSTZ1

13798. (reversible), EC 2.5.1.18
   2-hydroxy-17beta-estradiol-1-S-glutathione => 17beta-estradiol-2,3-quinone + GSH  (endoplasmic reticulum)
   Genes: GSTZ1

13799. MAR02112_EXP_6, EC 2.5.1.18
   17beta-estradiol-2,3-quinone + GSH => 2-hydroxy-17beta-estradiol-1-S-glutathione  (endoplasmic reticulum)
   Genes: GSTT2B

13800. (reversible), EC 2.5.1.18
   2-hydroxy-17beta-estradiol-1-S-glutathione => 17beta-estradiol-2,3-quinone + GSH  (endoplasmic reticulum)
   Genes: GSTT2B

13801. MAR02112_EXP_7, EC 2.5.1.18
   17beta-estradiol-2,3-quinone + GSH => 2-hydroxy-17beta-estradiol-1-S-glutathione  (endoplasmic reticulum)
   Genes: GSTM1

13802. (reversible), EC 2.5.1.18
   2-hydroxy-17beta-estradiol-1-S-glutathione => 17beta-estradiol-2,3-quinone + GSH  (endoplasmic reticulum)
   Genes: GSTM1

13803. MAR02112_EXP_8, EC 2.5.1.18
   17beta-estradiol-2,3-quinone + GSH => 2-hydroxy-17beta-estradiol-1-S-glutathione  (endoplasmic reticulum)
   Genes: GSTM5

13804. (reversible), EC 2.5.1.18
   2-hydroxy-17beta-estradiol-1-S-glutathione => 17beta-estradiol-2,3-quinone + GSH  (endoplasmic reticulum)
   Genes: GSTM5

13805. MAR02112_EXP_9, EC 2.5.1.18
   17beta-estradiol-2,3-quinone + GSH => 2-hydroxy-17beta-estradiol-1-S-glutathione  (endoplasmic reticulum)
   Genes: GSTM3

13806. (reversible), EC 2.5.1.18
   2-hydroxy-17beta-estradiol-1-S-glutathione => 17beta-estradiol-2,3-quinone + GSH  (endoplasmic reticulum)
   Genes: GSTM3

13807. Glutathione Transferase, EC 2.5.1.18
   9-deoxy-delta12-PGD2 + GSH => S-(9-deoxy-delta12-PGD2)-glutathione  (endoplasmic reticulum)
   Genes: MGST1

13808. Glutathione Transferase (reversible), EC 2.5.1.18
   S-(9-deoxy-delta12-PGD2)-glutathione => 9-deoxy-delta12-PGD2 + GSH  (endoplasmic reticulum)
   Genes: MGST1

13809. Glutathione Transferase, EC 2.5.1.18
   9-deoxy-delta12-PGD2 + GSH => S-(9-deoxy-delta12-PGD2)-glutathione  (endoplasmic reticulum)
   Genes: MGST2

13810. Glutathione Transferase (reversible), EC 2.5.1.18
   S-(9-deoxy-delta12-PGD2)-glutathione => 9-deoxy-delta12-PGD2 + GSH  (endoplasmic reticulum)
   Genes: MGST2

13811. Glutathione Transferase, EC 2.5.1.18
   9-deoxy-delta12-PGD2 + GSH => S-(9-deoxy-delta12-PGD2)-glutathione  (endoplasmic reticulum)
   Genes: MGST3

13812. Glutathione Transferase (reversible), EC 2.5.1.18
   S-(9-deoxy-delta12-PGD2)-glutathione => 9-deoxy-delta12-PGD2 + GSH  (endoplasmic reticulum)
   Genes: MGST3

13813. (reversible), EC 1.13.11.34
   9-deoxy-delta12-PGD2 + H2O => 2 H+ + prostaglandin D2  (endoplasmic reticulum)

13814. (reversible)
   prostaglandin D2 => H2O + prostaglandin J2  (endoplasmic reticulum)

13815. MAR01333
   H2O + prostaglandin J2 => prostaglandin D2  (endoplasmic reticulum)

13816. (reversible)
   prostaglandin D2 => delta-12-prostaglandin J2 + H2O  (endoplasmic reticulum)

13817. MAR01335
   delta-12-prostaglandin J2 + H2O => prostaglandin D2  (endoplasmic reticulum)

13818. MAR03962, EC 1.13.11.34
   2 H+ + prostaglandin D2 => 9-deoxy-delta12-PGD2 + H2O  (endoplasmic reticulum)

13819. (5Z,13E)-(15S)-9alpha,11alpha-epidioxy-15-hydroxyprosta-5,13- dienoate D-isomerase, EC 5.3.99.2
   prostaglandin D2 => prostaglandin H2  (endoplasmic reticulum)
   Genes: PTGDS

13820. (5Z,13E)-(15S)-9alpha,11alpha-Epidioxy-15-hydroxyprosta-5,13- dienoate 6-isomerase, EC 5.3.99.4
   prostaglandin H2 => prostaglandin I2  (endoplasmic reticulum)
   Genes: PTGIS

13821. (reversible)
   H2O + prostaglandin I2 => 6-oxo-prostaglandin F1alpha  (endoplasmic reticulum)

13822. MAR01310
   6-oxo-prostaglandin F1alpha => H2O + prostaglandin I2  (endoplasmic reticulum)

13823. (5Z,13E)-(15S)-9alpha,11alpha-Epidioxy-15-hydroxyprosta-5,13-thromboxane-A2-isomerase, EC 5.3.99.5
   prostaglandin H2 => thromboxane A2  (endoplasmic reticulum)
   Genes: TBXAS1

13824. MAR01315
   H2O + thromboxane A2 => thromboxane B2  (endoplasmic reticulum)

13825. (reversible)
   thromboxane B2 => H2O + thromboxane A2  (endoplasmic reticulum)

13826. (5Z,13E)-(15S)-9alpha,11alpha-epidioxy-15-hydroxyprosta-5,13- dienoate D-isomerase (reversible), EC 5.3.99.2
   prostaglandin H2 => prostaglandin D2  (endoplasmic reticulum)
   Genes: PTGDS

13827. (5Z,13E)-(15S)-9alpha,11alpha-epidioxy-15-hydroxyprosta-5,13- dienoate D-isomerase, EC 5.3.99.2
   prostaglandin D2 => prostaglandin H2  (endoplasmic reticulum)
   Genes: HPGDS

13828. (5Z,13E)-(15S)-9alpha,11alpha-epidioxy-15-hydroxyprosta-5,13- dienoate D-isomerase (reversible), EC 5.3.99.2
   prostaglandin H2 => prostaglandin D2  (endoplasmic reticulum)
   Genes: HPGDS

13829. (5Z,13E)-(15S)-9alpha,11alpha-epidioxy-15-hydroxyprosta-5,13- dienoate E-isomerase (reversible), EC 5.3.99.3
   prostaglandin H2 => prostaglandin E2  (endoplasmic reticulum)
   Genes: PTGES3

13830. (5Z,13E)-(15S)-9alpha,11alpha-epidioxy-15-hydroxyprosta-5,13- dienoate E-isomerase, EC 5.3.99.3
   prostaglandin E2 => prostaglandin H2  (endoplasmic reticulum)
   Genes: PTGES3

13831. (5Z,13E)-(15S)-9alpha,11alpha-epidioxy-15-hydroxyprosta-5,13- dienoate E-isomerase (reversible), EC 5.3.99.3
   prostaglandin H2 => prostaglandin E2  (endoplasmic reticulum)
   Genes: PTGES2

13832. (5Z,13E)-(15S)-9alpha,11alpha-epidioxy-15-hydroxyprosta-5,13- dienoate E-isomerase, EC 5.3.99.3
   prostaglandin E2 => prostaglandin H2  (endoplasmic reticulum)
   Genes: PTGES2

13833. (5Z,13E)-(15S)-9alpha,11alpha-epidioxy-15-hydroxyprosta-5,13- dienoate E-isomerase (reversible), EC 5.3.99.3
   prostaglandin H2 => prostaglandin E2  (endoplasmic reticulum)
   Genes: PTGES

13834. (5Z,13E)-(15S)-9alpha,11alpha-epidioxy-15-hydroxyprosta-5,13- dienoate E-isomerase, EC 5.3.99.3
   prostaglandin E2 => prostaglandin H2  (endoplasmic reticulum)
   Genes: PTGES

13835. (reversible)
   delta-12-prostaglandin J2 => prostaglandin J2  (endoplasmic reticulum)

13836. MAR03836
   prostaglandin J2 => delta-12-prostaglandin J2  (endoplasmic reticulum)

13837. Glutathione Transferase, EC 2.5.1.18
   delta-12-prostaglandin J2 + GSH => S-(9-deoxy-delta9,12-PGD2)-glutathione  (endoplasmic reticulum)
   Genes: MGST1

13838. Glutathione Transferase (reversible), EC 2.5.1.18
   S-(9-deoxy-delta9,12-PGD2)-glutathione => delta-12-prostaglandin J2 + GSH  (endoplasmic reticulum)
   Genes: MGST1

13839. Glutathione Transferase, EC 2.5.1.18
   delta-12-prostaglandin J2 + GSH => S-(9-deoxy-delta9,12-PGD2)-glutathione  (endoplasmic reticulum)
   Genes: MGST2

13840. Glutathione Transferase (reversible), EC 2.5.1.18
   S-(9-deoxy-delta9,12-PGD2)-glutathione => delta-12-prostaglandin J2 + GSH  (endoplasmic reticulum)
   Genes: MGST2

13841. Glutathione Transferase, EC 2.5.1.18
   delta-12-prostaglandin J2 + GSH => S-(9-deoxy-delta9,12-PGD2)-glutathione  (endoplasmic reticulum)
   Genes: MGST3

13842. Glutathione Transferase (reversible), EC 2.5.1.18
   S-(9-deoxy-delta9,12-PGD2)-glutathione => delta-12-prostaglandin J2 + GSH  (endoplasmic reticulum)
   Genes: MGST3

13843. Glutathione Transferase, EC 2.5.1.18
   GSH + prostaglandin J2 => S-(PGJ2)-glutathione  (endoplasmic reticulum)
   Genes: MGST1

13844. Glutathione Transferase (reversible), EC 2.5.1.18
   S-(PGJ2)-glutathione => GSH + prostaglandin J2  (endoplasmic reticulum)
   Genes: MGST1

13845. Glutathione Transferase, EC 2.5.1.18
   GSH + prostaglandin J2 => S-(PGJ2)-glutathione  (endoplasmic reticulum)
   Genes: MGST2

13846. Glutathione Transferase (reversible), EC 2.5.1.18
   S-(PGJ2)-glutathione => GSH + prostaglandin J2  (endoplasmic reticulum)
   Genes: MGST2

13847. Glutathione Transferase, EC 2.5.1.18
   GSH + prostaglandin J2 => S-(PGJ2)-glutathione  (endoplasmic reticulum)
   Genes: MGST3

13848. Glutathione Transferase (reversible), EC 2.5.1.18
   S-(PGJ2)-glutathione => GSH + prostaglandin J2  (endoplasmic reticulum)
   Genes: MGST3

13849. Glutathione Transferase, EC 2.5.1.18
   GSH + prostaglandin A2 => S-(PGA2)-glutathione  (endoplasmic reticulum)
   Genes: MGST1

13850. Glutathione Transferase (reversible), EC 2.5.1.18
   S-(PGA2)-glutathione => GSH + prostaglandin A2  (endoplasmic reticulum)
   Genes: MGST1

13851. Glutathione Transferase, EC 2.5.1.18
   GSH + prostaglandin A2 => S-(PGA2)-glutathione  (endoplasmic reticulum)
   Genes: MGST2

13852. Glutathione Transferase (reversible), EC 2.5.1.18
   S-(PGA2)-glutathione => GSH + prostaglandin A2  (endoplasmic reticulum)
   Genes: MGST2

13853. Glutathione Transferase, EC 2.5.1.18
   GSH + prostaglandin A2 => S-(PGA2)-glutathione  (endoplasmic reticulum)
   Genes: MGST3

13854. Glutathione Transferase (reversible), EC 2.5.1.18
   S-(PGA2)-glutathione => GSH + prostaglandin A2  (endoplasmic reticulum)
   Genes: MGST3

13855. Glutathione Transferase, EC 2.5.1.18
   GSH + prostaglandin A1 => S-(PGA1)-glutathione  (endoplasmic reticulum)
   Genes: MGST1

13856. Glutathione Transferase (reversible), EC 2.5.1.18
   S-(PGA1)-glutathione => GSH + prostaglandin A1  (endoplasmic reticulum)
   Genes: MGST1

13857. Glutathione Transferase, EC 2.5.1.18
   GSH + prostaglandin A1 => S-(PGA1)-glutathione  (endoplasmic reticulum)
   Genes: MGST2

13858. Glutathione Transferase (reversible), EC 2.5.1.18
   S-(PGA1)-glutathione => GSH + prostaglandin A1  (endoplasmic reticulum)
   Genes: MGST2

13859. Glutathione Transferase, EC 2.5.1.18
   GSH + prostaglandin A1 => S-(PGA1)-glutathione  (endoplasmic reticulum)
   Genes: MGST3

13860. Glutathione Transferase (reversible), EC 2.5.1.18
   S-(PGA1)-glutathione => GSH + prostaglandin A1  (endoplasmic reticulum)
   Genes: MGST3

13861. (7E,9E,11Z,14Z)-(5S,6S)-5,6-Epoxyicosa-7,9,11,14-tetraenoate:glutathione leukotriene-transferase (epoxide-ring-opening), EC 4.4.1.20
   GSH + leukotriene A4 => leukotriene C4  (endoplasmic reticulum)
   Genes: LTC4S

13862. leukotriene-C4 hydrolase, EC 2.3.2.2
   H2O + leukotriene C4 => glutamate + LTD4  (endoplasmic reticulum)
   Genes: GGT5

13863. leukotriene-C4 hydrolase (reversible), EC 2.3.2.2
   glutamate + LTD4 => H2O + leukotriene C4  (endoplasmic reticulum)
   Genes: GGT5

13864. leukotriene-C4 hydrolase, EC 2.3.2.2
   H2O + leukotriene C4 => glutamate + LTD4  (endoplasmic reticulum)
   Genes: GGT1

13865. leukotriene-C4 hydrolase (reversible), EC 2.3.2.2
   glutamate + LTD4 => H2O + leukotriene C4  (endoplasmic reticulum)
   Genes: GGT1

13866. leukotriene-C4 hydrolase, EC 2.3.2.2
   H2O + leukotriene C4 => glutamate + LTD4  (endoplasmic reticulum)
   Genes: GGTLC2

13867. leukotriene-C4 hydrolase (reversible), EC 2.3.2.2
   glutamate + LTD4 => H2O + leukotriene C4  (endoplasmic reticulum)
   Genes: GGTLC2

13868. leukotriene-C4 hydrolase, EC 2.3.2.2
   H2O + leukotriene C4 => glutamate + LTD4  (endoplasmic reticulum)
   Genes: GGT7

13869. leukotriene-C4 hydrolase (reversible), EC 2.3.2.2
   glutamate + LTD4 => H2O + leukotriene C4  (endoplasmic reticulum)
   Genes: GGT7

13870. leukotriene-C4 hydrolase, EC 2.3.2.2
   H2O + leukotriene C4 => glutamate + LTD4  (endoplasmic reticulum)
   Genes: GGTLC1

13871. leukotriene-C4 hydrolase (reversible), EC 2.3.2.2
   glutamate + LTD4 => H2O + leukotriene C4  (endoplasmic reticulum)
   Genes: GGTLC1

13872. leukotriene-C4 hydrolase, EC 2.3.2.2
   H2O + leukotriene C4 => glutamate + LTD4  (endoplasmic reticulum)
   Genes: GGT6

13873. leukotriene-C4 hydrolase (reversible), EC 2.3.2.2
   glutamate + LTD4 => H2O + leukotriene C4  (endoplasmic reticulum)
   Genes: GGT6

13874. Beta Oxidation of Long Chain Fatty Acid, EC 4.2.1.74
   (9Z,12Z,15Z,18Z)-tetracosatetraenoyl-CoA + CoA + FAD + H2O + NAD+ => (7Z,10Z,13Z,16Z)-docosatetraenoyl-CoA + acetyl-CoA + FADH2 + H+ + NADH  (peroxisome)
   Genes: ACAA1 and HSD17B4 and ACOX1

13875. Beta Oxidation of Long Chain Fatty Acid, EC 4.2.1.74
   (9Z,12Z,15Z,18Z)-tetracosatetraenoyl-CoA + CoA + FAD + H2O + NAD+ => (7Z,10Z,13Z,16Z)-docosatetraenoyl-CoA + acetyl-CoA + FADH2 + H+ + NADH  (peroxisome)
   Genes: ACAA1 and EHHADH and ACOX1

13876. Beta Oxidation of Long Chain Fatty Acid, EC 4.2.1.74
   (9Z,12Z,15Z,18Z,21Z)-tetracosapentaenoyl-CoA + CoA + FAD + H2O + NAD+ => (7Z,10Z,13Z,16Z,19Z)-docosapentaenoyl-CoA + acetyl-CoA + FADH2 + H+ + NADH  (peroxisome)
   Genes: ACAA1 and HSD17B4 and ACOX1

13877. Fatty Acyl Coenzyme A Desaturase (N-C22:5CoA -> N-C22:6CoA), EC 1.14.19.1
   (7Z,10Z,13Z,16Z,19Z)-docosapentaenoyl-CoA + H+ + NADH + O2 => (4Z,7Z,10Z,13Z,16Z,19Z)-docosahexaenoyl-CoA + 2 H2O + NAD+  (peroxisome)

13878. Beta Oxidation of Long Chain Fatty Acid, EC 4.2.1.74
   (4Z,7Z,10Z,13Z,16Z,19Z)-docosahexaenoyl-CoA + CoA + H2O + NAD+ => (5Z,8Z,11Z,14Z,17Z)-eicosapentaenoyl-CoA + acetyl-CoA + H+ + NADH  (peroxisome)
   Genes: ACAA1 and HSD17B4 and ACOX1

13879. Beta Oxidation of Long Chain Fatty Acid, EC 4.2.1.74
   (4Z,7Z,10Z,13Z,16Z,19Z)-docosahexaenoyl-CoA + CoA + H2O + NAD+ => (5Z,8Z,11Z,14Z,17Z)-eicosapentaenoyl-CoA + acetyl-CoA + H+ + NADH  (peroxisome)
   Genes: ACAA1 and EHHADH and ACOX1

13880. Beta Oxidation of Long Chain Fatty Acid, EC 4.2.1.74
   (9Z,12Z,15Z,18Z,21Z)-tetracosapentaenoyl-CoA + CoA + FAD + H2O + NAD+ => (7Z,10Z,13Z,16Z,19Z)-docosapentaenoyl-CoA + acetyl-CoA + FADH2 + H+ + NADH  (peroxisome)
   Genes: ACAA1 and EHHADH and ACOX1

13881. Beta Oxidation of Long Chain Fatty Acid, EC 4.2.1.74
   (6Z,9Z,12Z,15Z,18Z)-tetracosapentaenoyl-CoA + CoA + FAD + H2O + NAD+ => (4Z,7Z,10Z,13Z,16Z)-docosapentaenoyl-CoA + acetyl-CoA + FADH2 + H+ + NADH  (peroxisome)
   Genes: ACAA1 and HSD17B4 and ACOX1

13882. Beta Oxidation of Long Chain Fatty Acid, EC 4.2.1.74
   (6Z,9Z,12Z,15Z,18Z)-tetracosapentaenoyl-CoA + CoA + FAD + H2O + NAD+ => (4Z,7Z,10Z,13Z,16Z)-docosapentaenoyl-CoA + acetyl-CoA + FADH2 + H+ + NADH  (peroxisome)
   Genes: ACAA1 and EHHADH and ACOX1

13883. arachidonate:oxygen 15-oxidoreductase, EC 1.13.11.33
   arachidonate + O2 => 15(S)-HPETE  (nucleus)
   Genes: ALOX15

13884. (reversible), EC 1.13.11.31
   15(S)-HPETE => 14,15-DiHETE  (nucleus)
   Genes: ALOX12

13885. MAR01011, EC 1.13.11.31
   14,15-DiHETE => 15(S)-HPETE  (nucleus)
   Genes: ALOX12

13886. MAR01016, EC 1.13.11.34
   15(S)-HPETE + O2 => 5,6-epoxytetraene + H2O2  (nucleus)
   Genes: ALOX5

13887. MAR01021_EXP_1, EC 3.3.2.9, 3.3.2.10
   5,6-epoxytetraene + H2O => lipoxin B4  (nucleus)
   Genes: EPHX2

13888. (reversible), EC 3.3.2.9, 3.3.2.10
   lipoxin B4 => 5,6-epoxytetraene + H2O  (nucleus)
   Genes: EPHX2

13889. MAR01021_EXP_2, EC 3.3.2.9, 3.3.2.10
   5,6-epoxytetraene + H2O => lipoxin B4  (nucleus)
   Genes: EPHX1

13890. (reversible), EC 3.3.2.9, 3.3.2.10
   lipoxin B4 => 5,6-epoxytetraene + H2O  (nucleus)
   Genes: EPHX1

13891. MAR01026_EXP_1, EC 3.3.2.9, 3.3.2.10
   5,6-epoxytetraene + H2O => lipoxin A4  (nucleus)
   Genes: EPHX2

13892. (reversible), EC 3.3.2.9, 3.3.2.10
   lipoxin A4 => 5,6-epoxytetraene + H2O  (nucleus)
   Genes: EPHX2

13893. MAR01026_EXP_2, EC 3.3.2.9, 3.3.2.10
   5,6-epoxytetraene + H2O => lipoxin A4  (nucleus)
   Genes: EPHX1

13894. (reversible), EC 3.3.2.9, 3.3.2.10
   lipoxin A4 => 5,6-epoxytetraene + H2O  (nucleus)
   Genes: EPHX1

13895. MAR01014, EC 1.13.11.34
   14,15-DiHETE + 2 H+ + O2 => H2O + lipoxin B4  (nucleus)
   Genes: ALOX5

13896. arachidonate:oxygen 15-oxidoreductase, EC 1.13.11.33
   arachidonate + O2 => 15(S)-HPETE  (nucleus)
   Genes: ALOX15B

13897. Beta Oxidation of Long Chain Fatty Acid, EC 4.2.1.74
   (6Z,9Z,12Z,15Z,18Z,21Z)-tetracosahexaenoyl-CoA + CoA + FAD + H2O + NAD+ => (4Z,7Z,10Z,13Z,16Z,19Z)-docosahexaenoyl-CoA + acetyl-CoA + FADH2 + H+ + NADH  (peroxisome)
   Genes: ACAA1 and HSD17B4 and ACOX1

13898. Beta Oxidation of Long Chain Fatty Acid, EC 4.2.1.74
   (6Z,9Z,12Z,15Z,18Z,21Z)-tetracosahexaenoyl-CoA + CoA + FAD + H2O + NAD+ => (4Z,7Z,10Z,13Z,16Z,19Z)-docosahexaenoyl-CoA + acetyl-CoA + FADH2 + H+ + NADH  (peroxisome)
   Genes: ACAA1 and EHHADH and ACOX1

13899. Beta Oxidation of Long Chain Fatty Acid, EC 4.2.1.74
   CoA + FAD + H2O + hexacosanoyl-CoA + NAD+ => acetyl-CoA + FADH2 + H+ + NADH + tetracosanoyl-CoA  (peroxisome)
   Genes: ACAA1 and HSD17B4 and ACOX1

13900. Beta Oxidation of Long Chain Fatty Acid, EC 4.2.1.74
   2 CoA + 2 FAD + 2 H2O + 2 NAD+ + tetracosanoyl-CoA => 2 acetyl-CoA + eicosanoyl-CoA + 2 FADH2 + 2 H+ + 2 NADH  (peroxisome)
   Genes: ACAA1 and HSD17B4 and ACOX1

13901. Beta Oxidation of Long Chain Fatty Acid, EC 4.2.1.74
   CoA + eicosanoyl-CoA + FAD + H2O + NAD+ => acetyl-CoA + FADH2 + H+ + NADH + stearoyl-CoA  (peroxisome)
   Genes: ACAA1 and HSD17B4 and ACOX1

13902. Beta Oxidation of Long Chain Fatty Acid, EC 2.3.1.16
   CoA + FAD + H2O + NAD+ + stearoyl-CoA => acetyl-CoA + FADH2 + H+ + NADH + palmitoyl-CoA  (peroxisome)
   Genes: ACAA1 and HSD17B4 and ACOX1

13903. Beta Oxidation of Long Chain Fatty Acid, EC 2.3.1.16
   CoA + FAD + H2O + NAD+ + stearoyl-CoA => acetyl-CoA + FADH2 + H+ + NADH + palmitoyl-CoA  (peroxisome)
   Genes: ACAA1 and EHHADH and ACOX1

13904. Palmitoyl Coenzyme A Hydrolase, EC 3.1.2.2
   H2O + stearoyl-CoA => CoA + H+ + stearate  (peroxisome)
   Genes: ACOT8

13905. Palmitoyl Coenzyme A Hydrolase (reversible), EC 3.1.2.2
   CoA + H+ + stearate => H2O + stearoyl-CoA  (peroxisome)
   Genes: ACOT8

13906. Palmitoyl Coenzyme A Hydrolase, EC 3.1.2.2
   H2O + stearoyl-CoA => CoA + H+ + stearate  (peroxisome)
   Genes: BAAT

13907. Palmitoyl Coenzyme A Hydrolase (reversible), EC 3.1.2.2
   CoA + H+ + stearate => H2O + stearoyl-CoA  (peroxisome)
   Genes: BAAT

13908. Palmitoyl Coenzyme A Hydrolase, EC 3.1.2.2
   H2O + stearoyl-CoA => CoA + H+ + stearate  (peroxisome)
   Genes: ACOT4

13909. Palmitoyl Coenzyme A Hydrolase (reversible), EC 3.1.2.2
   CoA + H+ + stearate => H2O + stearoyl-CoA  (peroxisome)
   Genes: ACOT4

13910. MAR03074_EXP_1, EC 1.3.3.6
   FAD + stearoyl-CoA => (2E)-octadecenoyl-CoA + FADH2  (peroxisome)
   Genes: ACOX3

13911. MAR03075, EC 4.2.1.17
   (2E)-octadecenoyl-CoA + H2O => 3-hydroxyoctadecanoyl-CoA  (peroxisome)
   Genes: HADHA and EHHADH and ECI1 and ECI2

13912. MAR03076, EC 1.1.1.35, 1.1.1.211
   3-hydroxyoctadecanoyl-CoA + NAD+ => 3-oxooctadecanoyl-CoA + H+ + NADH  (peroxisome)
   Genes: ACAA1 and EHHADH and HSD17B4

13913. MAR03077, EC 2.3.1.16
   3-oxooctadecanoyl-CoA + CoA => acetyl-CoA + palmitoyl-CoA  (peroxisome)
   Genes: ACAA1 and MYO5B

13914. MAR03074_EXP_2, EC 1.3.3.6
   FAD + stearoyl-CoA => (2E)-octadecenoyl-CoA + FADH2  (peroxisome)
   Genes: ACOX1

13915. Beta Oxidation of Long Chain Fatty Acid, EC 4.2.1.74
   CoA + eicosanoyl-CoA + FAD + H2O + NAD+ => acetyl-CoA + FADH2 + H+ + NADH + stearoyl-CoA  (peroxisome)
   Genes: ACAA1 and EHHADH and ACOX1

13916. Palmitoyl Coenzyme A Hydrolase, EC 3.1.2.2
   eicosanoyl-CoA + H2O => CoA + eicosanoate + H+  (peroxisome)
   Genes: ACOT8

13917. Palmitoyl Coenzyme A Hydrolase (reversible), EC 3.1.2.2
   CoA + eicosanoate + H+ => eicosanoyl-CoA + H2O  (peroxisome)
   Genes: ACOT8

13918. Palmitoyl Coenzyme A Hydrolase, EC 3.1.2.2
   eicosanoyl-CoA + H2O => CoA + eicosanoate + H+  (peroxisome)
   Genes: BAAT

13919. Palmitoyl Coenzyme A Hydrolase (reversible), EC 3.1.2.2
   CoA + eicosanoate + H+ => eicosanoyl-CoA + H2O  (peroxisome)
   Genes: BAAT

13920. Palmitoyl Coenzyme A Hydrolase, EC 3.1.2.2
   eicosanoyl-CoA + H2O => CoA + eicosanoate + H+  (peroxisome)
   Genes: ACOT4

13921. Palmitoyl Coenzyme A Hydrolase (reversible), EC 3.1.2.2
   CoA + eicosanoate + H+ => eicosanoyl-CoA + H2O  (peroxisome)
   Genes: ACOT4

13922. MAR03070_EXP_1, EC 1.3.3.6
   eicosanoyl-CoA + FAD => (2E)-eicosenoyl-CoA + FADH2  (peroxisome)
   Genes: ACOX3

13923. MAR03071, EC 4.2.1.17
   (2E)-eicosenoyl-CoA + H2O => 3-hydroxyeicosanoyl-CoA  (peroxisome)
   Genes: HADHA and EHHADH and ECI1 and ECI2

13924. MAR03072, EC 1.1.1.35, 1.1.1.211
   3-hydroxyeicosanoyl-CoA + NAD+ => 3-oxoeicosanoyl-CoA + H+ + NADH  (peroxisome)
   Genes: ACAA1 and EHHADH and HSD17B4

13925. MAR03073, EC 2.3.1.16
   3-oxoeicosanoyl-CoA + CoA => acetyl-CoA + stearoyl-CoA  (peroxisome)
   Genes: ACAA1 and MYO5B

13926. MAR03070_EXP_2, EC 1.3.3.6
   eicosanoyl-CoA + FAD => (2E)-eicosenoyl-CoA + FADH2  (peroxisome)
   Genes: ACOX1

13927. Beta Oxidation of Long Chain Fatty Acid, EC 4.2.1.74
   2 CoA + 2 FAD + 2 H2O + 2 NAD+ + tetracosanoyl-CoA => 2 acetyl-CoA + eicosanoyl-CoA + 2 FADH2 + 2 H+ + 2 NADH  (peroxisome)
   Genes: ACAA1 and EHHADH and ACOX1

13928. Palmitoyl Coenzyme A Hydrolase, EC 3.1.2.2
   H2O + tetracosanoyl-CoA => CoA + H+ + lignocerate  (peroxisome)
   Genes: ACOT8

13929. Palmitoyl Coenzyme A Hydrolase (reversible), EC 3.1.2.2
   CoA + H+ + lignocerate => H2O + tetracosanoyl-CoA  (peroxisome)
   Genes: ACOT8

13930. Palmitoyl Coenzyme A Hydrolase, EC 3.1.2.2
   H2O + tetracosanoyl-CoA => CoA + H+ + lignocerate  (peroxisome)
   Genes: BAAT

13931. Palmitoyl Coenzyme A Hydrolase (reversible), EC 3.1.2.2
   CoA + H+ + lignocerate => H2O + tetracosanoyl-CoA  (peroxisome)
   Genes: BAAT

13932. Palmitoyl Coenzyme A Hydrolase, EC 3.1.2.2
   H2O + tetracosanoyl-CoA => CoA + H+ + lignocerate  (peroxisome)
   Genes: ACOT4

13933. Palmitoyl Coenzyme A Hydrolase (reversible), EC 3.1.2.2
   CoA + H+ + lignocerate => H2O + tetracosanoyl-CoA  (peroxisome)
   Genes: ACOT4

13934. MAR03062_EXP_1, EC 1.3.3.6
   FAD + tetracosanoyl-CoA => (2E)-tetracosenoyl-CoA + FADH2  (peroxisome)
   Genes: ACOX3

13935. MAR03063, EC 4.2.1.17
   (2E)-tetracosenoyl-CoA + H2O => 3-hydroxytetracosanoyl-CoA  (peroxisome)
   Genes: HADHA and EHHADH and ECI1 and ECI2

13936. MAR03064, EC 1.1.1.35, 1.1.1.211
   3-hydroxytetracosanoyl-CoA + NAD+ => 3-oxotetracosanoyl-CoA + H+ + NADH  (peroxisome)
   Genes: ACAA1 and EHHADH and HSD17B4

13937. MAR03065, EC 2.3.1.16
   3-oxotetracosanoyl-CoA + CoA => acetyl-CoA + docosanoyl-CoA  (peroxisome)
   Genes: ACAA1 and MYO5B

13938. Palmitoyl Coenzyme A Hydrolase, EC 3.1.2.2
   docosanoyl-CoA + H2O => behenic acid + CoA + H+  (peroxisome)
   Genes: ACOT8

13939. Palmitoyl Coenzyme A Hydrolase (reversible), EC 3.1.2.2
   behenic acid + CoA + H+ => docosanoyl-CoA + H2O  (peroxisome)
   Genes: ACOT8

13940. Palmitoyl Coenzyme A Hydrolase, EC 3.1.2.2
   docosanoyl-CoA + H2O => behenic acid + CoA + H+  (peroxisome)
   Genes: BAAT

13941. Palmitoyl Coenzyme A Hydrolase (reversible), EC 3.1.2.2
   behenic acid + CoA + H+ => docosanoyl-CoA + H2O  (peroxisome)
   Genes: BAAT

13942. Palmitoyl Coenzyme A Hydrolase, EC 3.1.2.2
   docosanoyl-CoA + H2O => behenic acid + CoA + H+  (peroxisome)
   Genes: ACOT4

13943. Palmitoyl Coenzyme A Hydrolase (reversible), EC 3.1.2.2
   behenic acid + CoA + H+ => docosanoyl-CoA + H2O  (peroxisome)
   Genes: ACOT4

13944. MAR03066_EXP_1, EC 1.3.3.6
   docosanoyl-CoA + FAD => (2E)-docosenoyl-CoA + FADH2  (peroxisome)
   Genes: ACOX3